A KEGG organism pathway
Organism: Paenibacillus sp. FSL H7-0737 (Prokaryotes > Bacteria > Bacilli > Paenibacillus)
The steps and any description are KEGG's general ones. This genome's genes are matched to them by orthology.

Genes:
H70737_21220: 30S ribosomal protein S1 [K02945]
H70737_18665: 30S ribosomal protein S2 [K02967]
H70737_27530: 30S ribosomal protein S3 [K02982]
H70737_11790: 30S ribosomal protein S4 [K02986]
H70737_27475: 30S ribosomal protein S5 [K02988]
H70737_30260: 30S ribosomal protein S6 [K02990]
H70737_27585: 30S ribosomal protein S7 [K02992]
H70737_27490: 30S ribosomal protein S8 [K02994]
H70737_27400: 30S ribosomal protein S9 [K02996]
H70737_27565: 30S ribosomal protein S10 [K02946]
H70737_27425: 30S ribosomal protein S11 [K02948]
H70737_27590: 30S ribosomal protein S12 [K02950]
H70737_27430: 30S ribosomal protein S13 [K02952]
rpsN (H70737_27495): 30S ribosomal protein S14 [K02954]
H70737_18570: 30S ribosomal protein S15 [K02956]
rpsP (H70737_18985): 30S ribosomal protein S16 [K02959]
H70737_27515: 30S ribosomal protein S17 [K02961]
H70737_30250: 30S ribosomal protein S18 [K02963]
H70737_27540: 30S ribosomal protein S19 [K02965]
H70737_23680: 30S ribosomal protein S20 [K02968]
H70737_23450: 30S ribosomal protein S21 [K02970]
H70737_27625: 50S ribosomal protein L1 [K02863]
rplB (H70737_27545): 50S ribosomal protein L2 [K02886]
H70737_27560: 50S ribosomal protein L3 [K02906]
H70737_27555: 50S ribosomal protein L4 [K02926]
H70737_27500: 50S ribosomal protein L5 [K02931]
H70737_27485: 50S ribosomal protein L6 [K02933]
rplL (H70737_27615): 50S ribosomal protein L7/L12 [K02935]
H70737_30205: 50S ribosomal protein L9 [K02939]
H70737_27620: 50S ribosomal protein L10 [K02864]
H70737_27630: 50S ribosomal protein L11 [K02867]
H70737_27405: 50S ribosomal protein L13 [K02871]
H70737_27510: 50S ribosomal protein L14 [K02874]
H70737_27465: 50S ribosomal protein L15 [K02876]
H70737_27525: 50S ribosomal protein L16 [K02878]
H70737_27415: 50S ribosomal protein L17 [K02879]
H70737_27480: 50S ribosomal protein L18 [K02881]
H70737_18945: 50S ribosomal protein L19 [K02884]
H70737_06555: 50S ribosomal protein L20 [K02887]
H70737_24175: 50S ribosomal protein L21 [K02888]
H70737_27535: 50S ribosomal protein L22 [K02890]
H70737_27550: 50S ribosomal protein L23 [K02892]
H70737_27505: 50S ribosomal protein L24 [K02895]
H70737_20625: hypothetical protein [K02897]
H70737_24165: 50S ribosomal protein L27 [K02899]
H70737_11995: 50S ribosomal protein L28 [K02902]
H70737_27520: 50S ribosomal protein L29 [K02904]
H70737_27470: 50S ribosomal protein L30 [K02907]
H70737_00695: 50S ribosomal protein L31 [K02909]
rpmE2 (H70737_29265): 50S ribosomal protein L31 type B [K02909]
rpmF (H70737_12930): 50S ribosomal protein L32 [K02911]
H70737_30350: 50S ribosomal protein L34 [K02914]
H70737_06550: 50S ribosomal protein L35 [K02916]
rpmJ (H70737_27435): 50S ribosomal protein L36 [K02919]
H70737_27595: ribosomal protein L7Ae-like protein [K07590]
H70737_00055: 16S ribosomal RNA [K01977]
H70737_00730: 16S ribosomal RNA [K01977]
H70737_04170: 16S ribosomal RNA [K01977]
H70737_00440: 16S ribosomal RNA [K01977]
H70737_24095: 16S ribosomal RNA [K01977]
H70737_00105: 16S ribosomal RNA [K01977]
H70737_27750: 16S ribosomal RNA [K01977]
H70737_03275: 16S ribosomal RNA [K01977]
H70737_26215: 16S ribosomal RNA [K01977]
H70737_27345: 16S ribosomal RNA [K01977]
H70737_00445: 23S ribosomal RNA [K01980]
H70737_27325: 23S ribosomal RNA [K01980]
H70737_04175: 23S ribosomal RNA [K01980]
H70737_00060: 23S ribosomal RNA [K01980]
H70737_24090: 23S ribosomal RNA [K01980]
H70737_03280: 23S ribosomal RNA [K01980]
H70737_00750: 23S ribosomal RNA [K01980]
H70737_26210: 23S ribosomal RNA [K01980]
H70737_00110: 23S ribosomal RNA [K01980]
H70737_27740: 23S ribosomal RNA [K01980]
H70737_00065: 5S ribosomal RNA [K01985]
H70737_00450: 5S ribosomal RNA [K01985]
H70737_00115: 5S ribosomal RNA [K01985]
H70737_24080: 5S ribosomal RNA [K01985]
H70737_27735: 5S ribosomal RNA [K01985]
H70737_27320: 5S ribosomal RNA [K01985]
H70737_03285: 5S ribosomal RNA [K01985]
H70737_04180: 5S ribosomal RNA [K01985]
H70737_00735: 5S ribosomal RNA [K01985]
H70737_27340: 5S ribosomal RNA [K01985]

Name of this pathway: Ribosome - Paenibacillus sp. FSL H7-0737
KEGG pathway paej03010
Class: Genetic Information Processing > Translation
